Fatty Acid Degradation in an organism or community that the file does not name
Subsystem of GCF_902166045.1 (pascalaldo/bigg_models_data), a genome-scale metabolic model of an organism or community that the file does not name. It holds 5 reactions and 1 gene.
The model file names no subsystems; reactions are grouped by the subsystem or pathway that their identifiers have in BiGG, VMH, KEGG or MetaCyc, so a group may be only a fragment of its pathway.

reaction | equation | compartment | EC | gene rule | PMID
Acyl-CoA dehydrogenase (butanoyl-CoA) | Crotonoyl-CoA + H+ + NADH -> Butanoyl-CoA + NAD+ | cytosol | 1.3.1.44, 1.3.1.9, 1.3.99.2 | CLOINNGCF_902166045_15420 | -
Acyl-CoA dehydrogenase (hexanoyl-CoA) | H+ + Trans-Hex-2-enoyl-CoA + NADH <-> Hexanoyl-CoA (n-C6:0CoA) + NAD+ | cytosol | 1.3.1.44 | CLOINNGCF_902166045_15420 | -
Acyl-CoA dehydrogenase (octanoyl-CoA) | NAD+ + Octanoyl-CoA (n-C8:0CoA) <-> H+ + NADH + Trans-Oct-2-enoyl-CoA | cytosol | 1.3.99.3 | CLOINNGCF_902166045_15420 | -
Fatty acid  CoA ligase  tetradecanoate | ATP + CoA + Tetradecanoate (n-C14:0) -> AMP + Diphosphate + Tetradecanoyl-CoA (n-C14:0CoA) | cytosol | - | - | -
Acyl-CoA dehydrogenase (tetradecanoyl-CoA) | NAD+ + Tetradecanoyl-CoA (n-C14:0CoA) <-> H+ + NADH + Trans-Tetradec-2-enoyl-CoA | cytosol | 1.3.99.3 | CLOINNGCF_902166045_15420 | -